AGORA2 Escherichia coli 541 1: Purine catabolism
Organism: Escherichia coli 541 1
17 reactions and 25 genes.

1. 5aizc decarboxylase (5AIZCDC), EC 4.1.1.21
   5-amino-1-(5-phospho-D-ribosyl)imidazole-4-carboxylate + H+ -> 5-amino-1-(5-phospho-D-ribosyl)imidazole + CO2  (cytosol)
   Genes: (EC5411_RS12545 and EC5411_RS12540) or EC5411_RS12545 or EC5411_RS12540

2. 5-Hydroxyisourate amidohydrolase (5HISAH)
   5-Hydroxyisourate + H2O <-> 5-Hydroxy-2-oxo-4-ureido-2,5-dihydro-1H-imidazole-5-carboxylate + H+  (cytosol)
   Genes: EC5411_RS14690 or WP_000126567.1

3. Adenosine Deaminase (ADA), EC 3.5.4.4
   Adenosine + H2O + H+ -> Inosine + Ammonium  (cytosol)
   Genes: WP_000567490.1 or EC5411_RS06150

4. Purine-Nucleoside Phosphorylase (Inosine) (PUNP5), EC 2.4.2.1, 2.4.2.15
   Inosine + phosphate <-> Hypoxanthine + alpha-D-Ribose 1-phosphate  (cytosol)
   Genes: EC5411_RS09495 or EC5411_RS02385 or (WP_000084573.1 or WP_000224877.1)

5. Purine-Nucleoside Phosphorylase (Deoxyinosine) (PUNP6), EC 2.4.2.1, 2.4.2.4
   Deoxyinosine + phosphate <-> 2-Deoxy-D-ribose 1-phosphate + Hypoxanthine  (cytosol)
   Genes: EC5411_RS09495 or EC5411_RS02385 or (WP_000224877.1 or WP_000084573.1)

6. Purine-Nucleoside Phosphorylase (Deoxyadenosine) (PUNP2), EC 2.4.2.1
   2-deoxyadenosine + phosphate <-> 2-Deoxy-D-ribose 1-phosphate + Adenine  (cytosol)
   Genes: EC5411_RS09495 or EC5411_RS02385 or (WP_000224877.1 or WP_000084573.1)

7. Purine-Nucleoside Phosphorylase (Deoxyguanosine) (PUNP4), EC 2.4.2.1, 2.4.2.4
   Deoxyguanosine + phosphate <-> 2-Deoxy-D-ribose 1-phosphate + Guanine  (cytosol)
   Genes: EC5411_RS09495 or EC5411_RS02385 or (WP_000084573.1 or WP_000224877.1)

8. Guanine Deaminase (GUAD), EC 3.5.4.3
   Guanine + H2O + H+ -> Ammonium + Xanthine  (cytosol)
   Genes: (EC5411_RS20260 or WP_001295158.1) or (WP_000567490.1 or EC5411_RS06150)

9. Xanthine phosphoribosyltransferase, reversible (XPPTr), EC 2.4.2.22, 2.4.2.8
   Diphosphate + Xanthosine 5-phosphate <-> 5-Phospho-alpha-D-ribose 1-diphosphate + Xanthine  (cytosol)
   Genes: EC5411_RS10160 or EC5411_RS17655 or WP_001291990.1

10. Xanthine:NAD+ Oxidoreductase (r0502), EC 1.17.1.4
   H2O + NAD+ + Xanthine -> H+ + NADH + Urate  (cytosol)
   Genes: EC5411_RS17410 or (EC5411_RS20335 and EC5411_RS20340 and EC5411_RS20345)

11. Purine-Nucleoside Phosphorylase (Guanosine) (PUNP3), EC 2.4.2.1, 2.4.2.15
   Guanosine + phosphate <-> Guanine + alpha-D-Ribose 1-phosphate  (cytosol)
   Genes: EC5411_RS09495 or EC5411_RS02385 or (WP_000224877.1 or WP_000084573.1)

12. Purine nucleoside:orthophosphate ribosyltransferase (PNSDOPRT)
   Nebularine + phosphate <-> Purine + alpha-D-Ribose 1-phosphate  (cytosol)
   Genes: WP_000224877.1 or WP_000084573.1

13. adenosine hydrolase (ADNUC), EC 3.2.2.8
   Adenosine + H2O -> Adenine + D-ribose  (cytosol)
   Genes: EC5411_RS03480 or EC5411_RS09705

14. allantoinase (ALLTN), EC 3.5.2.5
   Allantoin + H2O -> allantoate + H+  (cytosol)
   Genes: EC5411_RS12590

15. 5-Nucleotidase (IMP) (NTD11), EC 3.1.3.5, 3.1.3.99
   H2O + IMP -> Inosine + phosphate  (cytosol)
   Genes: EC5411_RS16450

16. ureidoglycolate dehydrogenase (URDGLYCD), EC 1.1.1.154
   NAD+ + (-)-Ureidoglycolate -> H+ + NADH + Oxalureate  (cytosol)
   Genes: (WP_000703909.1 or EC5411_RS12570) or (WP_000703909.1 or EC5411_RS12570)

17. (S)-urdglyc[c]:nad[c]P+ oxidoreductase (URDGLYCR), EC 1.1.1.154
   NADP+ + (-)-Ureidoglycolate <-> H+ + NADPH + Oxalureate  (cytosol)
   Genes: (WP_000703909.1 or EC5411_RS12570) or (WP_000703909.1 or EC5411_RS12570)